A KEGG organism pathway
Organism: Klebsiella pneumoniae Kp52.145 (Prokaryotes > Bacteria > Enterobacteria > Klebsiella)
Projected from a reference pathway through KEGG orthologs, so not all of it need apply to this organism.

[Reactions]
* di-trans,poly-cis-Undecaprenyl diphosphate => di-trans,poly-cis-Undecaprenyl phosphate. di-trans,poly-cis-Undecaprenyl diphosphate + H2O <=> di-trans,poly-cis-Undecaprenyl phosphate + Orthophosphate (R05627, EC 3.6.1.27). Catalysed by undecaprenyl-diphosphatase: uppP (BN49_0646); undecaprenyl-diphosphatase: ybjG (BN49_1926).
* D-Alanine + (DAG)1 (Glc)2 (GlcNAc)1 (Gro)2 (*)1 (P)2 => (Ala)1 (DAG)1 (Glc)2 (GlcNAc)1 (Gro)2 (*)1 (P)2. ATP + D-Alanine + G13185 <=> AMP + Diphosphate + G13186 (R12812, EC 6.1.1.13). Catalysed by D-alanine--poly(phosphoribitol) ligase subunit 2: unnamed protein product (BN49_3625).
* D-Alanine + (DAG)1 (Gal)2 (Glc)1 (Gro)2 (*)1 (P)2 => (Ala)1 (DAG)1 (Gal)2 (Glc)1 (Gro)2 (*)1 (P)2. ATP + D-Alanine + G13192 <=> AMP + Diphosphate + G13193 (R12904, EC 6.1.1.13). Catalysed by D-alanine--poly(phosphoribitol) ligase subunit 2: unnamed protein product.
* UDP-N-acetyl-D-glucosamine + di-trans,poly-cis-Undecaprenyl phosphate => N-Acetyl-alpha-D-glucosaminyl-diphospho-ditrans,octacis-undecaprenol. UDP-N-acetyl-D-glucosamine + di-trans,poly-cis-Undecaprenyl phosphate <=> N-Acetyl-alpha-D-glucosaminyl-diphospho-ditrans,octacis-undecaprenol + UMP (R12859, EC 2.7.8.33). Catalysed by UDP-GlcNAc:undecaprenyl-phosphate/decaprenyl-phosphate GlcNAc-1-phosphate transferase: rfe (BN49_4575).
* D-Alanine + alpha-Glycosylated WTA => (Ala)1 (Glc)1 (GlcNAc)1 (Gro)2 (ManNAc)1 (*)1 (P)2 (PP-Und)1. ATP + D-Alanine + alpha-Glycosylated WTA <=> AMP + Diphosphate + G13180 (R12863, EC 6.1.1.13). Catalysed by D-alanine--poly(phosphoribitol) ligase subunit 2: unnamed protein product.
* D-Alanine + beta-Glycosylated WTA => (Ala)1 (Glc)1 (GlcNAc)1 (Gro)1 (ManNAc)1 (Rib-ol)2 (*)1 (P)3 (PP-Und)1. ATP + D-Alanine + beta-Glycosylated WTA <=> AMP + Diphosphate + G13171 (R12867, EC 6.1.1.13). Catalysed by D-alanine--poly(phosphoribitol) ligase subunit 2: unnamed protein product.
* D-Alanine + alpha-O-GlcNAcylated WTA => (Ala)1 (GlcNAc)2 (Gro)2 (ManNAc)1 (Rib-ol)1 (*)1 (P)3 (PP-Und)1. ATP + D-Alanine + alpha-O-GlcNAcylated WTA <=> AMP + Diphosphate + G13175 (R12871, EC 6.1.1.13). Catalysed by D-alanine--poly(phosphoribitol) ligase subunit 2: unnamed protein product.
* D-Alanine + beta-O-GlcNAcylated WTA => (Ala)1 (GlcNAc)2 (Gro)2 (ManNAc)1 (Rib-ol)1 (*)1 (P)3 (PP-Und)1. ATP + D-Alanine + beta-O-GlcNAcylated WTA <=> AMP + Diphosphate + G13177 (R12873, EC 6.1.1.13). Catalysed by D-alanine--poly(phosphoribitol) ligase subunit 2: unnamed protein product.
* D-Alanine + (GlcNAc)2 (Gro)2 (ManNAc)1 (Rib-ol)1 (*)1 (P)3 (PP-Und)1 => (Ala)1 (GlcNAc)2 (Gro)2 (ManNAc)1 (Rib-ol)1 (*)1 (P)3 (PP-Und)1. ATP + D-Alanine + G13178 <=> AMP + Diphosphate + G13179 (R12875, EC 6.1.1.13). Catalysed by D-alanine--poly(phosphoribitol) ligase subunit 2: unnamed protein product.

Name of this pathway: Teichoic acid biosynthesis - Klebsiella pneumoniae Kp52.145
KEGG pathway kpnk00552
Class: Metabolism > Glycan biosynthesis and metabolism
